One subsystem of Generated by homology with MetaCyc database (JunGeng/Microbiota-D3), a genome-scale metabolic model of Roseburia inulinivorans DSM 16841: 8 reactions and 8 genes.

- D-glyceraldehyde 3-phosphate + H+ + pyruvate => CO2 + 1-deoxy-D-xylulose 5-phosphate in the system. 1-deoxy-D-xylulose-5-phosphate synthase;1-deoxy-D-xylulose 5-phosphate synthase;1-deoxyxylulose-5-phosphate synthase (EC 2.2.1.7), encoded by dxs [WP_007887380.1] or LK408_RS06095 [WP_007890882.1]. Rhea 12606; KEGG R05636.
- 2-C-methyl-D-erythritol 4-phosphate + NADP+ <=> 1-deoxy-D-xylulose 5-phosphate + NADPH + H+ in the system. 1-deoxy-D-xylulose 5-phosphate reductoisomerase;1-deoxy-D-ribulose 5-phosphate reductoisomerase (EC 1.1.1.267), encoded by WP_007883842.1. Rhea 13720; KEGG R05688.
- 2-C-methyl-D-erythritol 4-phosphate + CTP + H+ => 4-(cytidine 5'-diphospho)-2-C-methyl-D-erythritol + diphosphate in the system. 2-C-methyl-D-erythritol 4-phosphate cytidylyltransferase;4-diphosphocytidyl-2C-methyl-D-erythritol synthase (EC 2.7.7.60), encoded by WP_007888401.1. Rhea 13429; KEGG R05633.
- 4-(cytidine 5'-diphospho)-2-C-methyl-D-erythritol + ATP => 2-phospho-4-(cytidine 5'-diphospho)-2-C-methyl-D-erythritol + ADP + H+ in the system. 4-(cytidine 5'-diphospho)-2-C-methyl-D-erythritol kinase;4-diphosphocytidyl-2-C-methyl-D-erythritol kinase (EC 2.7.1.148), encoded by ispE [WP_007889179.1]. Rhea 18438; KEGG R05634.
- 2-phospho-4-(cytidine 5'-diphospho)-2-C-methyl-D-erythritol => 2-C-methyl-D-erythritol-2,4-cyclodiphosphate + CMP in the system. 2-C-methyl-D-erythritol 2,4-cyclodiphosphate synthase;2C-methyl-D-erythritol 2,4-cyclodiphosphate synthase (EC 4.6.1.12), encoded by ispF [WP_007887938.1]. Rhea 23865; KEGG R05637.
- 2-C-methyl-D-erythritol-2,4-cyclodiphosphate + Reduced-flavodoxins => (E)-4-hydroxy-3-methylbut-2-en-1-yl diphosphate + Oxidized-flavodoxins + H+ + H2O in the system. 1-hydroxy-2-methyl-2-(E)-butenyl 4-diphosphate synthase (EC 1.17.7.3), encoded by WP_007883846.1. Rhea 43606.
- (E)-4-hydroxy-3-methylbut-2-en-1-yl diphosphate + 2 H+ + 2 Reduced-ferredoxins => isopentenyl diphosphate + 2 Oxidized-ferredoxins + H2O in the system. isopentenyl-diphosphate:NAD(P)+ oxidoreductase (EC 1.17.7.4), encoded by WP_007882864.1. Rhea 24490; KEGG R08209, R05884.
- (E)-4-hydroxy-3-methylbut-2-en-1-yl diphosphate + 2 H+ + 2 Reduced-ferredoxins => dimethylallyl diphosphate + 2 Oxidized-ferredoxins + H2O in the system. dimethylallyl-diphosphate:NAD(P)+ oxidoreductase (EC 1.17.7.4), encoded by WP_007882864.1. Rhea 24827; KEGG R08210, R07219.

Subsystem: methylerythritol phosphate pathway I